Path2Models BMID000000140225: Naphthalene degradation
Organism: Xanthomonas axonopodis pv. citrumelo F1
2 reactions and 2 genes.
The model assigns no subsystems; reactions are grouped by the KEGG pathway of their KEGG reaction, so a group may be only a fragment of its pathway. Arrows are two-way because the pipeline did not curate directions.

1. 1-hydroxymethylnaphthalene:NAD+ oxidoreductase (MNXR16994_i), EC 1.1.1.1
   H(+) + NADH(2-) + 1-naphthaldehyde <-> (1-naphthyl)methanol + NAD(+)  (intracellular)
   Genes: XACM_0654 or XACM_0732

2. (2-naphthyl)methanol:NAD+ oxidoreductase (MNXR12173_i), EC 1.1.1.1, 1.1.1.90
   H(+) + NADH(2-) + 2-naphthaldehyde <-> (2-naphthyl)methanol + NAD(+)  (intracellular)
   Genes: XACM_0654 or XACM_0732